One subsystem of 1260918.5 (emmamglass/ProbioticsAndWomensHealth), a genome-scale metabolic model of Mycobacterium fragae: 6 reactions and 7 genes.
The model file names no subsystems; reactions are grouped by the subsystem or pathway that their identifiers have in BiGG, VMH, KEGG or MetaCyc, so a group may be only a fragment of its pathway.
Identifiers like mxe:MYXE_09880 are KEGG genes, often of other species, which seem to stand in for this genome's matching genes.

reaction | equation | compartment | EC | gene rule | PMID
rxn07689 | (+)-7-Isojasmonic acid CoA + Acetyl-CoA <=> 3-Oxo-OPC4-CoA + CoA | cytosol | 2.3.1.16 | mxe:MYXE_09880 or mxe:MYXE_07010 or mav:MAV_3681 or mia:OCU_11800 or myo:OEM_07820 | -
rxn07681 | OPC6-CoA + Acetyl-CoA <=> 3-Oxo-OPC8-CoA + CoA | cytosol | 2.3.1.16 | mxe:MYXE_09880 or mxe:MYXE_07010 or mav:MAV_3681 or mia:OCU_11800 or myo:OEM_07820 | -
rxn07685 | OPC4-CoA + Acetyl-CoA <=> 3-Oxo-OPC6-CoA + CoA | cytosol | 2.3.1.16 | mxe:MYXE_09880 or mxe:MYXE_07010 or mav:MAV_3681 or mia:OCU_11800 or myo:OEM_07820 | -
rxn07686 | FAD + OPC4-CoA <=> trans-2-Enoyl-OPC4-CoA + FADH2 | cytosol | 1.3.3.6 | cdo:CDOO_09020 or mmi:MMAR_3631 | -
rxn07678 | OPC8-CoA + FAD <=> trans-2-Enoyl-OPC8-CoA + FADH2 | cytosol | 1.3.3.6 | cdo:CDOO_09020 or mmi:MMAR_3631 | -
rxn07682 | FAD + OPC6-CoA <=> trans-2-Enoyl-OPC6-CoA + FADH2 | cytosol | 1.3.3.6 | cdo:CDOO_09020 or mmi:MMAR_3631 | -

Genes: mxe:MYXE_09880, mxe:MYXE_07010, mav:MAV_3681, mia:OCU_11800, myo:OEM_07820, cdo:CDOO_09020, mmi:MMAR_3631

Subsystem: alpha-Linolenic acid metabolism